One subsystem of M_xanthus_model_V3_hdca (BondonMickael/M_xanthus-E_coli-Predation), a genome-scale metabolic model of an organism or community that the file does not name: 10 reactions and 15 genes.
The model file names no subsystems; reactions are grouped by the subsystem or pathway that their identifiers have in BiGG, VMH, KEGG or MetaCyc, so a group may be only a fragment of its pathway.

reaction | equation | compartment | EC | gene rule | PMID
5-methyltetrahydrofolate:NADP+ oxidoreductase | 5-Methyltetrahydrofolate + NADP <-> H+ + 5-10-Methylenetetrahydrofolate + NADPH | cytosol | 1.5.1.20 | MXAN_3039 | -
5,10-methylenetetrahydrofolate:NADP+ oxidoreductase | 5-10-Methylenetetrahydrofolate + NADP <-> 5-10-Methenyltetrahydrofolate + NADPH | cytosol | 1.5.1.5 | MXAN_3032 and MXAN_2226 | -
5,10-Methenyltetrahydrofolate 5-hydrolase(decyclizing) | H2O + 5-10-Methenyltetrahydrofolate <-> 10-Formyltetrahydrofolate + H+ | cytosol | 3.5.4.9 | MXAN_3032 and MXAN_2226 | -
rxn03005 | N-Formyl-GAR + 2 H+ + Tetrahydrofolate <-> GAR + H2O + 5-10-Methenyltetrahydrofolate | cytosol | 2.1.2.2 | MXAN_2700 | -
S-Aminomethyldihydrolipoylprotein:(6S)-tetrahydrofolate aminomethyltransferase (ammonia-forming) [c] | H2O + 5-10-Methenyltetrahydrofolate <-> 5-Formyltetrahydrofolate + H+ | cytosol | 2.1.2.10 | MXAN_4766 | -
5-Formyltetrahydrofolate cyclo-ligase (ADP-forming) | 5-Formyltetrahydrofolate + ATP -> ADP + 5-10-Methenyltetrahydrofolate + Phosphate | cytosol | 6.3.3.2 | MXAN_2978 | -
5-methyltetrahydrofolate:NAD+ oxidoreductase | 5-Methyltetrahydrofolate + NAD <-> H+ + 5-10-Methylenetetrahydrofolate + NADH | cytosol | 1.5.1.20 | MXAN_3039 | -
Formate:tetrahydrofolate ligase (ADP-forming) | ATP + Formate + Tetrahydrofolate -> 10-Formyltetrahydrofolate + ADP + H+ + Phosphate | cytosol | 6.3.4.3 | MXAN_0175 and MXAN_5822 | -
5,6,7,8-Tetrahydrofolate:NADP+ oxidoreductase | NADP + Tetrahydrofolate <-> Dihydrofolate + H+ + NADPH | cytosol | 1.5.1.3 | MXAN_6164 and MXAN_1766 and MXAN_1496 and MXAN_1250 and MXAN_1801 and MXAN_6138 and MXAN_5943 | -
Dihydrofolate:NADP+ oxidoreductase | Dihydrofolate + NADP <-> Folate + H+ + NADPH | cytosol | 1.5.1.3 | MXAN_6164 and MXAN_1766 and MXAN_1496 and MXAN_1250 and MXAN_1801 and MXAN_6138 and MXAN_5943 | -

Genes: MXAN_3039, MXAN_3032, MXAN_2226, MXAN_2978, MXAN_0175, MXAN_5822, MXAN_2700, MXAN_4766, MXAN_6164, MXAN_1766, MXAN_1496, MXAN_1250, MXAN_1801, MXAN_6138, MXAN_5943

Subsystem: One carbon pool by folate